One subsystem of DL (cumbof/muODE), a genome-scale metabolic model of an organism or community that the file does not name: 84 reactions and 8 genes.

- ATP + H2CO3 + Propionyl-CoA → Phosphate + H+ + ADP + D-methylmalonyl-CoA in the cytosol. Propanoyl-CoA:carbon-dioxide ligase (ADP-forming) (EC 6.4.1.3), encoded by CP102280_1_1564. KEGG R01859; MetaNetX MNXR103100.
- H+ + NADH + (2E)-Dodecenoyl-[acp] → NAD + Dodecanoyl-ACP in the cytosol. Dodecanoyl-[acyl-carrier protein]:malonyl-CoA C-acyltransferase(decarboxylating, oxoacyl- and enoyl-reducing) (EC 1.3.1.9), encoded by CP102280_1_1060 or CP102280_1_2315. KEGG R04724; MetaNetX MNXR109080.
- H+ + Dodecanoyl-ACP + Malonyl-acyl-carrierprotein- → CO2 + 3-oxotetradecanoyl-acp + ACP in the cytosol. dodecanoyl-[acyl-carrier-protein]:malonyl-[acyl-carrier-protein] C-acyltransferase (decarboxylating) (EC 2.3.1.179, 2.3.1.41), encoded by CP102280_1_1060 or CP102280_1_2312 or CP102280_1_2313 or CP102280_1_2317. KEGG R04726; MetaNetX MNXR109082.
- NADP + HMA ⇌ H+ + NADPH + 3-oxotetradecanoyl-acp in the cytosol. (3R)-3-Hydroxytetradecanoyl-[acyl-carrier-protein]:NADP+ oxidoreductase (EC 1.1.1.100), encoded by CP102280_1_1060 or CP102280_1_2313. KEGG R04566; MetaNetX MNXR94944.
- Acetyl-CoA + ACP ⇌ CoA + Acetyl-ACP in the cytosol. acetyl-CoA:[acyl-carrier-protein] S-acetyltransferase (EC 2.3.1.180), encoded by CP102280_1_1060 or CP102280_1_2313 or CP102280_1_2317. KEGG R01624; MetaNetX MNXR95376.
- H+ + Malonyl-acyl-carrierprotein- + Acetyl-ACP → CO2 + Acetoacetyl-ACP + ACP in the cytosol. Acyl-[acyl-carrier-protein]:malonyl-[acyl-carrier-protein] C-acyltransferase (decarboxylating) (EC 2.3.1.179, 2.3.1.41), encoded by CP102280_1_1060 or CP102280_1_2312 or CP102280_1_2313 or CP102280_1_2317. KEGG R04355; MetaNetX MNXR100912.
- NADP + (R)-3-Hydroxybutanoyl-[acyl-carrier protein] ⇌ H+ + NADPH + Acetoacetyl-ACP in the cytosol. (3R)-3-Hydroxybutanoyl-[acyl-carrier protein]:NADP+ oxidoreductase (EC 1.1.1.100), encoded by CP102280_1_1060 or CP102280_1_2313. KEGG R04533; MetaNetX MNXR94951.
- Malonyl-CoA + ACP → CoA + Malonyl-acyl-carrierprotein- in the cytosol. Malonyl-CoA:[acyl-carrier-protein] S-malonyltransferase (EC 2.3.1.39), encoded by CP102280_1_1060 or CP102280_1_2313 or CP102280_1_2314. KEGG R01626; MetaNetX MNXR101421.
- H+ + Octanoyl-ACP + Malonyl-acyl-carrierprotein- → CO2 + 3-oxodecanoyl-acp + ACP in the cytosol. Octanoyl-[acyl-carrier protein]:malonyl-[acyl-carrier-protein] C-acyltransferase (decarboxylating) (EC 2.3.1.179, 2.3.1.41), encoded by CP102280_1_1060 or CP102280_1_2312 or CP102280_1_2313 or CP102280_1_2317. KEGG R04960; MetaNetX MNXR109251.
- H+ + NADPH + 3-oxodecanoyl-acp → NADP + (R)-3-Hydroxydecanoyl-[acyl-carrier protein] in the cytosol. (3R)-3-Hydroxydecanoyl-[acyl-carrier-protein]:NADP+ oxidoreductase (EC 1.1.1.100), encoded by CP102280_1_1060 or CP102280_1_2313. KEGG R04534; MetaNetX MNXR94941.
- (R)-3-Hydroxydecanoyl-[acyl-carrier protein] ⇌ H2O + (2E)-Decenoyl-[acp] in the cytosol. (3R)-3-Hydroxybutanoyl-[acyl-carrier-protein] hydro-lyase (EC 2.3.1.85, 2.3.1.86), encoded by CP102280_1_1060 or CP102280_1_2313. KEGG R04535; MetaNetX MNXR94876.
- H+ + NADH + (2E)-Decenoyl-[acp] → NAD + Decanoyl-ACP in the cytosol. Decanoyl-[acyl-carrier protein]:malonyl-CoA C-acyltransferase(decarboxylating, oxoacyl- and enoyl-reducing) (EC 1.3.1.9), encoded by CP102280_1_1060 or CP102280_1_2315. KEGG R04961; MetaNetX MNXR109252.
- H+ + Decanoyl-ACP + Malonyl-acyl-carrierprotein- → CO2 + 3-oxododecanoyl-acp + ACP in the cytosol. Decanoyl-[acyl-carrier protein]:malonyl-[acyl-carrier-protein] C-acyltransferase (decarboxylating) (EC 2.3.1.179, 2.3.1.41), encoded by CP102280_1_1060 or CP102280_1_2312 or CP102280_1_2313 or CP102280_1_2317. KEGG R04963; MetaNetX MNXR109254.
- NADP + D-3-Hydroxydodecanoyl-[acp] ⇌ H+ + NADPH + 3-oxododecanoyl-acp in the cytosol. (3R)-3-Hydroxydodecanoyl-[acyl-carrier-protein]:NADP+ oxidoreductase (EC 1.1.1.100), encoded by CP102280_1_1060 or CP102280_1_2313. KEGG R04964; MetaNetX MNXR94942.
- H+ + Myristoyl-ACP + Malonyl-acyl-carrierprotein- → CO2 + 3-oxohexadecanoyl-acp + ACP in the cytosol. Tetradecanoyl-[acyl-carrier protein]:malonyl-[acyl-carrier-protein] C-acyltransferase (decarboxylating) (EC 2.3.1.179, 2.3.1.41), encoded by CP102280_1_1060 or CP102280_1_2312 or CP102280_1_2313 or CP102280_1_2317. KEGG R04968; MetaNetX MNXR109257.
- NADP + R-3-hydroxypalmitoyl-acyl-carrierprotein- ⇌ H+ + NADPH + 3-oxohexadecanoyl-acp in the cytosol. (3R)-3-Hydroxypalmitoyl-[acyl-carrier-protein]:NADP+ oxidoreductase (EC 1.1.1.100), encoded by CP102280_1_1060 or CP102280_1_2313. KEGG R04543; MetaNetX MNXR94946.
- H+ + Butyryl-ACP + Malonyl-acyl-carrierprotein- → CO2 + 3-Oxohexanoyl-[acp] + ACP in the cytosol. butyryl-[acyl-carrier protein]:malonyl-[acyl-carrier-protein] C-acyltransferase (decarboxylating) (EC 2.3.1.179, 2.3.1.41), encoded by CP102280_1_1060 or CP102280_1_2312 or CP102280_1_2313 or CP102280_1_2317. KEGG R04952; MetaNetX MNXR109245.
- NADP + D-3-Hydroxyhexanoyl-[acp] ⇌ H+ + NADPH + 3-Oxohexanoyl-[acp] in the cytosol. (3R)-3-Hydroxyhexanoyl-[acyl-carrier-protein]:NADP+ oxidoreductase (EC 1.1.1.100), encoded by CP102280_1_1060 or CP102280_1_2313. KEGG R04953; MetaNetX MNXR94952.
- H+ + Hexanoyl-ACP + Malonyl-acyl-carrierprotein- → CO2 + 3-oxooctanoyl-acp + ACP in the cytosol. hexanoyl-[acyl-carrier protein]:malonyl-[acyl-carrier-protein] C-acyltransferase (decarboxylating) (EC 2.3.1.179, 2.3.1.41), encoded by CP102280_1_1060 or CP102280_1_2312 or CP102280_1_2313 or CP102280_1_2317. KEGG R04957; MetaNetX MNXR109248.
- NADP + (R)-3-Hydroxyoctanoyl-[acyl-carrier protein] ⇌ H+ + NADPH + 3-oxooctanoyl-acp in the cytosol. (3R)-3-Hydroxyoctanoyl-[acyl-carrier-protein]:NADP+ oxidoreductase (EC 1.1.1.100), encoded by CP102280_1_1060 or CP102280_1_2313. KEGG R04536; MetaNetX MNXR94953.
- H+ + Malonyl-acyl-carrierprotein- + cis-dec-3-enoyl-[acyl-carrier protein] → CO2 + ACP + 3-oxo-cis-dodec-5-enoyl-[acyl-carrier protein] in the cytosol. 3-oxoacyl-[acyl-carrier-protein] synthase (n-C12:1) (EC 2.3.1.179, 2.3.1.41), encoded by CP102280_1_2312.
- H+ + NADPH + 3-oxo-cis-dodec-5-enoyl-[acyl-carrier protein] ⇌ NADP + (R)-3-hydroxy-cis-dodec-5-enoyl-[acyl-carrier protein] in the cytosol. 3-oxoacyl-[acyl-carrier-protein] reductase (n-C12:1) (EC 1.1.1.100), encoded by CP102280_1_2313.
- (R)-3-hydroxy-cis-dodec-5-enoyl-[acyl-carrier protein] → H2O + trans-3-cis-5-dodecenoyl-[acyl-carrier protein] in the cytosol. 3-hydroxyacyl-[acyl-carrier-protein] dehydratase (n-C12:1) (EC 4.2.1.59), no gene assigned.
- H+ + NADH + trans-3-cis-5-dodecenoyl-[acyl-carrier protein] ⇌ NAD + cis-dodec-5-enoyl-[acyl-carrier protein] in the cytosol. enoyl-[acyl-carrier-protein] reductase (NADH) (n-C12:1) (EC 1.3.1.9), encoded by CP102280_1_2315.
- H+ + Malonyl-acyl-carrierprotein- + cis-dodec-5-enoyl-[acyl-carrier protein] → CO2 + ACP + 3-oxo-cis-myristol-7-eoyl-[acyl-carrier protein] in the cytosol. 3-oxoacyl-[acyl-carrier-protein] synthase (n-C14:1) (EC 2.3.1.179, 2.3.1.41), encoded by CP102280_1_2312.
- H+ + NADPH + 3-oxo-cis-myristol-7-eoyl-[acyl-carrier protein] ⇌ NADP + (R)-3-hydroxy-cis-myristol-7-eoyl-[acyl-carrier protein] in the cytosol. 3-oxoacyl-[acyl-carrier-protein] reductase (n-C14:1) (EC 1.1.1.100), encoded by CP102280_1_2313.
- (R)-3-hydroxy-cis-myristol-7-eoyl-[acyl-carrier protein] → H2O + trans-3-cis-7-myristoleoyl-[acyl-carrier protein] in the cytosol. 3-hydroxyacyl-[acyl-carrier-protein] dehydratase (n-C14:1) (EC 4.2.1.59), no gene assigned.
- H+ + NADH + trans-3-cis-7-myristoleoyl-[acyl-carrier protein] ⇌ NAD + Tetradecenoyl-ACP in the cytosol. enoyl-[acyl-carrier-protein] reductase (NADH) (n-C14:1) (EC 1.3.1.9), encoded by CP102280_1_2315.
- H+ + Malonyl-acyl-carrierprotein- + Tetradecenoyl-ACP → CO2 + ACP + 3-oxo-cis-palm-9-eoyl-[acyl-carrier protein] in the cytosol. 3-oxoacyl-[acyl-carrier-protein] synthase (n-C16:1) (EC 2.3.1.179, 2.3.1.41), encoded by CP102280_1_2312.
- H+ + NADPH + 3-oxo-cis-palm-9-eoyl-[acyl-carrier protein] ⇌ NADP + (R)-3-hydroxy-cis-palm-9-eoyl-[acyl-carrier protein] in the cytosol. 3-oxoacyl-[acyl-carrier-protein] reductase (n-C16:1) (EC 1.1.1.100), encoded by CP102280_1_2313.
- (R)-3-hydroxy-cis-palm-9-eoyl-[acyl-carrier protein] → H2O + trans-3-cis-9-palmitoleoyl-[acyl-carrier protein] in the cytosol. 3-hydroxyacyl-[acyl-carrier-protein] dehydratase (n-C16:1) (EC 4.2.1.59), no gene assigned.
- H+ + NADH + trans-3-cis-9-palmitoleoyl-[acyl-carrier protein] ⇌ NAD + Hexadecenoyl-ACP in the cytosol. enoyl-[acyl-carrier-protein] reductase (NADH) (n-C16:1) (EC 1.3.1.9), encoded by CP102280_1_2315.
- H+ + Malonyl-acyl-carrierprotein- + Hexadecenoyl-ACP → CO2 + ACP + 3-oxo-cis-vacc-11-enoyl-[acyl-carrier protein] in the cytosol. 3-oxoacyl-[acyl-carrier-protein] synthase (n-C18:1) (EC 2.3.1.179, 2.3.1.41), encoded by CP102280_1_2312.
- H+ + NADPH + 3-oxo-cis-vacc-11-enoyl-[acyl-carrier protein] ⇌ NADP + (R)-3-hydroxy-cis-vacc-11-enoyl-[acyl-carrier protein] in the cytosol. 3-oxoacyl-[acyl-carrier-protein] reductase (n-C18:1) (EC 1.1.1.100), encoded by CP102280_1_2313.
- (R)-3-hydroxy-cis-vacc-11-enoyl-[acyl-carrier protein] → H2O + trans-3-cis-11-vacceoyl-[acyl-carrier protein] in the cytosol. 3-hydroxyacyl-[acyl-carrier-protein] dehydratase (n-C18:1) (EC 4.2.1.59), no gene assigned.
- H+ + NADH + trans-3-cis-11-vacceoyl-[acyl-carrier protein] ⇌ NAD + Octadecenoyl-ACP in the cytosol. enoyl-[acyl-carrier-protein] reductase (NADH) (n-C18:1) (EC 1.3.1.9), encoded by CP102280_1_2315.
- H+ + Malonyl-acyl-carrierprotein- + Palmitoyl-ACP → CO2 + ACP + 3-Oxooctadecanoyl-[acyl-carrier protein] in the cytosol. 3-oxoacyl-[acyl-carrier-protein] synthase (n-C18:0) (EC 2.3.1.179, 2.3.1.41), encoded by CP102280_1_2312.
- H+ + NADPH + 3-Oxooctadecanoyl-[acyl-carrier protein] ⇌ NADP + R-3-Hydroxyoctadecanoyl-acyl-carrierprotein- in the cytosol. 3-oxoacyl-[acyl-carrier-protein] reductase (n-C18:0) (EC 1.1.1.100), encoded by CP102280_1_2313.
- R-3-Hydroxyoctadecanoyl-acyl-carrierprotein- → H2O + trans-octadec-2-enoyl-[acyl-carrier protein] in the cytosol. 3-hydroxyacyl-[acyl-carrier-protein] dehydratase (n-C18:0) (EC 4.2.1.59), no gene assigned. KEGG R07764; MetaNetX MNXR94883.
- 12 H+ + 8 NADPH + 4 Malonyl-acyl-carrierprotein- + Iso-C6:0 ACP → 4 H2O + 4 CO2 + 8 NADP + 4 ACP + Iso-C14:0 ACP in the cytosol. b-ketoacyl synthetase (Iso-C14:0) (EC 2.3.1.179, 2.3.1.41), encoded by CP102280_1_2312.
- 12 H+ + 8 NADPH + 4 Malonyl-acyl-carrierprotein- + Iso-C7:0 ACP → 4 H2O + 4 CO2 + 8 NADP + 4 ACP + iso-C15:0 ACP in the cytosol. b-ketoacyl synthetase (Iso-C15:0) (EC 2.3.1.179, 2.3.1.41), encoded by CP102280_1_2312.
- 15 H+ + 10 NADPH + 5 Malonyl-acyl-carrierprotein- + Fatty Acid (n-C5:0 ACP) → 5 H2O + 5 CO2 + 10 NADP + 5 ACP + pentadecanoyl-ACP (n-C15:0ACP) in the cytosol. b-ketoacyl synthetase (C15:0) (EC 2.3.1.179, 2.3.1.41), encoded by CP102280_1_2312.
- 15 H+ + 10 NADPH + 5 Malonyl-acyl-carrierprotein- + Iso-C6:0 ACP → 5 H2O + 5 CO2 + 10 NADP + 5 ACP + Iso-C16:0 ACP in the cytosol. b-ketoacyl synthetase (Iso-C16:0) (EC 2.3.1.179, 2.3.1.41), encoded by CP102280_1_2312.
- 18 H+ + 12 NADPH + 6 Malonyl-acyl-carrierprotein- + Fatty Acid (n-C5:0 ACP) → 6 H2O + 6 CO2 + 12 NADP + 6 ACP + heptadecanoyl-ACP (n-C17:0ACP) in the cytosol. b-ketoacyl synthetase (C17:0) (EC 2.3.1.179, 2.3.1.41), encoded by CP102280_1_2312.
- (R)-3-Hydroxybutanoyl-[acyl-carrier protein] → H2O + But-2-enoyl-[acyl-carrier protein] in the cytosol. (3R)-3-Hydroxybutanoyl-[acyl-carrier-protein] hydro-lyase (EC 4.2.1.59), no gene assigned. KEGG R04428; MetaNetX MNXR94886.
- H+ + NADH + But-2-enoyl-[acyl-carrier protein] → NAD + Butyryl-ACP in the cytosol. Butyryl-[acyl-carrier protein]:malonyl-CoA C-acyltransferase(decarboxylating, oxoacyl- and enoyl-reducing) (EC 1.3.1.9), encoded by CP102280_1_1060 or CP102280_1_2315. KEGG R04429; MetaNetX MNXR108883.
- (R)-3-Hydroxyacyl-[acyl-carrier protein] ⇌ H2O + But-2-enoyl-[acyl-carrier protein] in the cytosol. 3-hydroxyacyl-[acyl-carrier-protein] dehydratase (n-C4:0) (EC 4.2.1.59), no gene assigned.
- D-3-Hydroxyhexanoyl-[acp] ⇌ H2O + (2E)-Hexenoyl-[acp] in the cytosol. (3R)-3-Hydroxybutanoyl-[acyl-carrier-protein] hydro-lyase (EC 2.3.1.85, 2.3.1.86), encoded by CP102280_1_1060 or CP102280_1_2313. KEGG R04954; MetaNetX MNXR94887.
- H+ + NADH + (2E)-Hexenoyl-[acp] → NAD + Hexanoyl-ACP in the cytosol. Hexanoyl-[acyl-carrier protein]:malonyl-CoA C-acyltransferase(decarboxylating, oxoacyl- and enoyl-reducing) (EC 1.3.1.9), encoded by CP102280_1_1060 or CP102280_1_2315. KEGG R04955; MetaNetX MNXR109246.
- R-3-hydroxypalmitoyl-acyl-carrierprotein- ⇌ H2O + (2E)-Hexadecenoyl-[acp] in the cytosol. (3R)-3-Hydroxypalmitoyl-[acyl-carrier-protein] hydro-lyase (EC 2.3.1.85, 2.3.1.86), encoded by CP102280_1_1060 or CP102280_1_2313. KEGG R04544; MetaNetX MNXR94881.
- H+ + NADH + (2E)-Hexadecenoyl-[acp] → NAD + hexadecanoyl-acp in the cytosol. Hexadecanoyl-[acyl-carrier protein]:malonyl-CoA C-acyltransferase(decarboxylating, oxoacyl- and enoyl-reducing) (EC 1.3.1.9), encoded by CP102280_1_1060 or CP102280_1_2315. KEGG R04969; MetaNetX MNXR109258.
- H+ + NADH + (2E)-Hexadecenoyl-[acp] → NAD + Palmitoyl-ACP in the cytosol. trans hexadecenoyl-[acp] reductase (EC 1.3.1.9), encoded by CP102280_1_2315.
- (R)-3-Hydroxyoctanoyl-[acyl-carrier protein] → H2O + (2E)-Octenoyl-[acp] in the cytosol. (3R)-3-Hydroxybutanoyl-[acyl-carrier-protein] hydro-lyase (EC 2.3.1.85, 2.3.1.86), encoded by CP102280_1_1060 or CP102280_1_2313. KEGG R04537; MetaNetX MNXR94888.
- H+ + NADH + (2E)-Octenoyl-[acp] → NAD + Octanoyl-ACP in the cytosol. Octanoyl-[acyl-carrier protein]:malonyl-CoA C-acyltransferase(decarboxylating, oxoacyl- and enoyl-reducing) (EC 1.3.1.9), encoded by CP102280_1_1060 or CP102280_1_2315. KEGG R04958; MetaNetX MNXR109249.
- HMA ⇌ H2O + (2E)-Tetradecenoyl-[acp] in the cytosol. (3R)-3-Hydroxypalmitoyl-[acyl-carrier-protein] hydro-lyase (EC 2.3.1.85, 2.3.1.86), encoded by CP102280_1_1060 or CP102280_1_2313. KEGG R04568; MetaNetX MNXR94879.
- H+ + NADH + (2E)-Tetradecenoyl-[acp] → NAD + Myristoyl-ACP in the cytosol. Tetradecanoyl-[acyl-carrier protein]:malonyl-CoA C-acyltransferase(decarboxylating, oxoacyl- and enoyl-reducing) (EC 1.3.1.9), encoded by CP102280_1_1060 or CP102280_1_2315. KEGG R04966; MetaNetX MNXR109255.
- H+ + NADPH + 4-methyl-3-oxo-hexanoyl-ACP ⇌ NADP + 4-methyl-3-hydroxy-hexanoyl-ACP in the cytosol. 4-methyl-3-oxo-hexanoyl-ACP:NADP+ oxidoreductase (EC 1.1.1.100), encoded by CP102280_1_2313.
- H+ + NADPH + 6-methyl-3-oxo-octanoyl-ACP ⇌ NADP + 6-methyl-3-hydroxy-octanoyl-ACP in the cytosol. 6-methyl-3-oxo-octanoyl-ACP:NADP+ oxidoreductase (EC 1.1.1.100), encoded by CP102280_1_2313.
- H+ + NADPH + 8-methyl-3-oxo-decanoyl-ACP ⇌ NADP + 8-methyl-3-hydroxy-decanoyl-ACP in the cytosol. 8-methyl-3-oxo-decanoyl-ACP:NADP+ oxidoreductase (EC 1.1.1.100), encoded by CP102280_1_2313.
- H+ + NADPH + 10-methyl-3-oxo-dodecanoyl-ACP ⇌ NADP + 10-methyl-3-hydroxy-dodecanoyl-ACP in the cytosol. 10-methyl-3-oxo-dodecanoyl-ACP:NADP+ oxidoreductase (EC 1.1.1.100), encoded by CP102280_1_2313.
- H+ + NADPH + 12-methyl-3-oxo-tetra-decanoyl-ACP ⇌ NADP + 12-methyl-3-hydroxy-tetra-decanoyl-ACP in the cytosol. 12-methyl-3-oxo-tetra-decanoyl-ACP:NADP+ oxidoreductase (EC 1.1.1.100), encoded by CP102280_1_2313.
- H+ + NADPH + 14-methyl-3-oxo-hexa-decanoyl-ACP ⇌ NADP + 14-methyl-3-hydroxy-hexa-decanoyl-ACP in the cytosol. 14-methyl-3-oxo-hexa-decanoyl-ACP:NADP+ oxidoreductase (EC 1.1.1.100), encoded by CP102280_1_2313.
- H+ + NADPH + 5-methyl-3-oxo-hexanoyl-ACP ⇌ NADP + 5-methyl-3-hydroxy-hexanoyl-ACP in the cytosol. 5-methyl-3-oxo-hexanoyl-ACP:NADP+ oxidoreductase (EC 1.1.1.100), encoded by CP102280_1_2313.
- H+ + NADPH + 7-methyl-3-oxo-octanoyl-ACP ⇌ NADP + 7-methyl-3-hydroxy-octanoyl-ACP in the cytosol. 7-methyl-3-oxo-octanoyl-ACP:NADP+ oxidoreductase (EC 1.1.1.100), encoded by CP102280_1_2313.
- H+ + NADPH + 9-methyl-3-oxo-decanoyl-ACP ⇌ NADP + 9-methyl-3-hydroxy-decanoyl-ACP in the cytosol. 9-methyl-3-oxo-decanoyl-ACP:NADP+ oxidoreductase (EC 1.1.1.100), encoded by CP102280_1_2313.
- H+ + NADPH + 11-methyl-3-oxo-dodecanoyl-ACP ⇌ NADP + 11-methyl-3-hydroxy-dodecanoyl-ACP in the cytosol. 11-methyl-3-oxo-dodecanoyl-ACP:NADP+ oxidoreductase (EC 1.1.1.100), encoded by CP102280_1_2313.
- H+ + NADPH + 13-methyl-3-oxo-tetra-decanoyl-ACP ⇌ NADP + 13-methyl-3-hydroxy-tetra-decanoyl-ACP in the cytosol. 13-methyl-3-oxo-tetra-decanoyl-ACP:NADP+ oxidoreductase (EC 1.1.1.100), encoded by CP102280_1_2313.
- H+ + NADPH + 15-methyl-3-oxo-hexa-decanoyl-ACP ⇌ NADP + 15-methyl-3-hydroxy-hexa-decanoyl-ACP in the cytosol. 15-methyl-3-oxo-hexa-decanoyl-ACP:NADP+ oxidoreductase (EC 1.1.1.100), encoded by CP102280_1_2313.
- H+ + NADPH + 4-methyl-3-oxo-pentanoyl-ACP ⇌ NADP + 4-methyl-3-hydroxy-pentanoyl-ACP in the cytosol. 4-methyl-3-oxo-pentanoyl-ACP:NADP+ oxidoreductase (EC 1.1.1.100), encoded by CP102280_1_2313.
- H+ + NADPH + 6-methyl-3-oxo-heptanoyl-ACP ⇌ NADP + 6-methyl-3-hydroxy-heptanoyl-ACP in the cytosol. 6-methyl-3-oxo-heptanoyl-ACP:NADP+ oxidoreductase (EC 1.1.1.100), encoded by CP102280_1_2313.
- H+ + NADPH + 8-methyl-3-oxo-nonanoyl-ACP ⇌ NADP + 8-methyl-3-hydroxy-nonanoyl-ACP in the cytosol. 8-methyl-3-oxo-nonanoyl-ACP:NADP+ oxidoreductase (EC 1.1.1.100), encoded by CP102280_1_2313.
- H+ + NADPH + 10-methyl-3-oxo-undecanoyl-ACP ⇌ NADP + 10-methyl-3-hydroxy-undecanoyl-ACP in the cytosol. 10-methyl-3-oxo-undecanoyl-ACP:NADP+ oxidoreductase (EC 1.1.1.100), encoded by CP102280_1_2313.
- H+ + NADPH + 12-methyl-3-oxo-tridecanoyl-ACP ⇌ NADP + 12-methyl-3-hydroxy-tridecanoyl-ACP in the cytosol. 12-methyl-3-oxo-tridecanoyl-ACP:NADP+ oxidoreductase (EC 1.1.1.100), encoded by CP102280_1_2313.
- H+ + NADPH + 14-methyl-3-oxo-pentadecanoyl-ACP ⇌ NADP + 14-methyl-3-hydroxy-pentadecanoyl-ACP in the cytosol. 14-methyl-3-oxo-pentadecanoyl-ACP:NADP+ oxidoreductase (EC 1.1.1.100), encoded by CP102280_1_2313.
- H+ + NADPH + 3-Oxooctodecanoyl-ACP ⇌ NADP + 3-Hydroxyoctodecanoyl-ACP in the cytosol. 3-Hydroxyoctodecanoyl-ACP:NADP+ oxidoreductase (EC 1.1.1.100), encoded by CP102280_1_2313.
- H+ + NADH + trans-2,3-Dehydroacyl-[acyl-carrier protein] → NAD + Acyl-[acyl-carrier protein] in the cytosol. acyl-[acyl-carrier-protein]:NAD+ oxidoreductase (EC 1.3.1.9), encoded by CP102280_1_2315. KEGG R01403; MetaNetX MNXR106970.
- S-Adenosyl-L-methionine + Phospholipid olefinic fatty acid → H+ + S-Adenosyl-homocysteine + Phospholipid cyclopropane fatty acid in the cytosol. S-Adenosyl-L-methionine:unsaturated-phospholipid methyltransferase (cyclizing) (EC 2.1.1.79), encoded by CP102280_1_538. KEGG R03411; MetaNetX MNXR108154.
- R-3-hydroxypalmitoyl-acyl-carrierprotein- ⇌ H2O + 2-Hexadecenoyl-[acyl-carrier protein] in the cytosol. (3R)-3-Hydroxypalmitoyl-[acyl-carrier protein] hydro-lyase (EC 4.2.1.59), no gene assigned.
- H+ + NADH + (2E)-Octadecenoyl-[acp] → NAD + Stearoyl-[acyl-carrier protein] in the cytosol. rxn07579 (EC 1.3.1.9), encoded by CP102280_1_2315. KEGG R07765; MetaNetX MNXR111353.
- 2 S-Adenosyl-L-methionine + phosphatidylethanolamine dihexadec-9enoyl → 3 H+ + 2 S-Adenosyl-homocysteine + cyclopropane phosphatidylethanolamine dihexadec-9,10-cyclo-anoyl in the cytosol. cyclopropane fatty acid synthase (Phosphatidylethanolamine, n-C16:0) (EC 2.1.1.79), encoded by CP102280_1_538.
- 2 S-Adenosyl-L-methionine + Phosphatidylglycerol dihexadec-9-enoyl → 2 H+ + 2 S-Adenosyl-homocysteine + cyclopropane phosphatidylglycerol dihexadec-9,10-cyclo-anoyl in the cytosol. cyclopropane fatty acid synthase (Phosphatidylglycerol, n-C16:0) (EC 2.1.1.79), encoded by CP102280_1_538.
- 2 S-Adenosyl-L-methionine + phosphatidylethanolamine dioctadec-11-enoyl → 3 H+ + 2 S-Adenosyl-homocysteine + cyclopropane phosphatidylethanolamine dioctadec-11,12-cyclo-anoyl in the cytosol. cyclopropane fatty acid synthase (Phosphatidylethanolamine, n-C18:0) (EC 2.1.1.79), encoded by CP102280_1_538.
- 2 S-Adenosyl-L-methionine + Phosphatidylglycerol dioctadec-11-enoyl → 2 H+ + 2 S-Adenosyl-homocysteine + cyclopropane phosphatidylglycerol dioctadec-11,12-cyclo-anoyl in the cytosol. cyclopropane fatty acid synthase (Phosphatidylglycerol, n-C18:0) (EC 2.1.1.79), encoded by CP102280_1_538.
- 4 H+ + ATP + H2CO3 + Butyryl-CoA → Phosphate + ADP + Ethylmalonyl-CoA in the cytosol. butanoyl-CoA:carbon-dioxide ligase (ADP-forming) (EC 6.4.1.3), encoded by CP102280_1_1564. KEGG R08924; MetaNetX MNXR112415.

Genes: CP102280_1_1564, CP102280_1_1060, CP102280_1_2315, CP102280_1_2313, CP102280_1_2312, CP102280_1_2317, CP102280_1_2314, CP102280_1_538

Subsystem: mycolate biosynthesis